Drug metabolism in Escherichia coli 94 0618 (part 1 of 2)
Subsystem of AGORA2 Escherichia coli 94 0618, a genome-scale metabolic model of Escherichia coli 94 0618, version 2.01. It holds 184 reactions and 5 genes.

1. 1-hydroxy S-ibuprofen beta-glucuronidase (1HIBUP_S_GLCAASE)
   1-hydroxy S-ibuprofen-glucuronide + H2O -> 1-hydroxy S-ibuprofen + D-glucuronate + H+  (cytosol)
   Genes: 1005405.3.2193_56.peg or 1005405.3.2194_56.peg

2. 1-OH-midazolam-glucuronide beta-glucuronidase (1HMDGLUC_GLCAASE)
   1-OH-midazolam-glucuronide + H2O -> 1-OH-midazolam + D-glucuronate  (cytosol)
   Genes: 1005405.3.2193_56.peg or 1005405.3.2194_56.peg

3. 2-hydroxy-atorvastatin-acyl-glucuronide beta-glucuronidase (2HATVACIDGLUC_GLCAASE)
   2-hydroxy-atorvastatin-acyl-glucuronide + H2O -> 2-hydroxy-atorvastatin-acid / ortho-hydroxy-atorvastatin acid + D-glucuronate + H+  (cytosol)
   Genes: 1005405.3.2193_56.peg or 1005405.3.2194_56.peg

4. 2-hydroxy-atorvastatin-lactone-glucuronide beta-glucuronidase (2HATVLACGLUC_GLCAASE)
   2-hydroxy-atorvastatin-lactone-glucuronide + H2O -> 2-hydroxy-atorvastatin-lactone / ortho-hydroxy-atorvastatin lactone + D-glucuronate  (cytosol)
   Genes: 1005405.3.2193_56.peg or 1005405.3.2194_56.peg

5. 2-hydroxy-S-ibuprofen beta-glucuronidase (2HIBUP_S_GLCAASE)
   2-hydroxy S-ibuprofen-glucuronide + H2O -> 2-hydroxy-S-ibuprofen + D-glucuronate + H+  (cytosol)
   Genes: 1005405.3.2193_56.peg or 1005405.3.2194_56.peg

6. 2-Hydroxy Carbamazepine Glucuronide beta-glucuronidase (2OH_CBZ_GLC_GLCAASE)
   2-Hydroxy Carbamazepine Glucuronide + H2O -> 2-Hydroxycarbamazepine + D-glucuronate  (cytosol)
   Genes: 1005405.3.2193_56.peg or 1005405.3.2194_56.peg

7. 2-Hydroxymetronidazole Glucuronide beta-glucuronidase (2OH_MTZ_GLC_GLCAASE)
   2-Hydroxymetronidazole Glucuronide + H2O -> 2-Hydroxymetronidazole + D-glucuronate  (cytosol)
   Genes: 1005405.3.2193_56.peg or 1005405.3.2194_56.peg

8. 3-hydroxy S-ibuprofen beta-glucuronidase (3HIBUP_S_GLCAASE)
   3-hydroxy S-ibuprofen-glucuronide + H2O -> 3-hydroxy S-ibuprofen + D-glucuronate + H+  (cytosol)
   Genes: 1005405.3.2193_56.peg or 1005405.3.2194_56.peg

9. 3-Hydroxy Carbamazepine Glucuronide beta-glucuronidase (3OH_CBZ_GLC_GLCAASE)
   3-Hydroxy Carbamazepine Glucuronide + H2O -> 3-Hydroxycarbamazepine + D-glucuronate  (cytosol)
   Genes: 1005405.3.2193_56.peg or 1005405.3.2194_56.peg

10. 3-Hydroxydesloratadine Glucuronide beta-glucuronidase (3OH_DLOR_GLC_GLCAASE)
   3-Hydroxydesloratadine Glucuronide + H2O -> 3-Hydroxydesloratadine + D-glucuronate  (cytosol)
   Genes: 1005405.3.2193_56.peg or 1005405.3.2194_56.peg

11. 3-Hydroxy N-Desethylamiodarone Glucuronide (3-Hydroxy_MDEA_Glc) (M15) beta-glucuronidase (3OH_MDEA_GLC_GLCAASE)
   3-Hydroxy N-Desethylamiodarone Glucuronide (3-Hydroxy_MDEA_Glc) (M15) + H2O -> 3-Hydroxy N-Desethylamiodarone (3-Hydroxy_MDEA) (M8) + D-glucuronate  (cytosol)
   Genes: 1005405.3.2193_56.peg or 1005405.3.2194_56.peg

12. 3-Hydroxymorphinan O-Glucuronide beta-glucuronidase (3OH_MXN_GLC_GLCAASE)
   3-Hydroxymorphinan O-Glucuronide + H2O -> 3-Hydroxymorphinan + D-glucuronate  (cytosol)
   Genes: 1005405.3.2193_56.peg or 1005405.3.2194_56.peg

13. 4-Dehydroxytempol 1-O-Glucuronide beta-glucuronidase (4DH_TPNO_1GLC_GLCAASE)
   4-Dehydroxytempol 1-O-Glucuronide + H2O -> 4-Dehydroxytempol + D-glucuronate + H+  (cytosol)
   Genes: 1005405.3.2193_56.peg or 1005405.3.2194_56.peg

14. 4-OH-midazolam-glucuronide beta-glucuronidase (4HMDGLUC_GLCAASE)
   4-OH-midazolam-glucuronide + H2O -> 4-OH-midazolam + D-glucuronate  (cytosol)
   Genes: 1005405.3.2193_56.peg or 1005405.3.2194_56.peg

15. 4-Hydroxydiclofenac Glucuronide beta-glucuronidase (4OH_DCF_GLC_GLCAASE)
   4-Hydroxydiclofenac Glucuronide + H2O -> 4-Hydroxydiclofenac + D-glucuronate + H+  (cytosol)
   Genes: 1005405.3.2193_56.peg or 1005405.3.2194_56.peg

16. 4-Hydroxybenzyl Ketoprofen Glucuronide beta-glucuronidase (4OH_KP_GLC_GLCAASE)
   4-Hydroxybenzyl Ketoprofen Glucuronide + H2O -> 4-Hydroxybenzyl Ketoprofen + D-glucuronate + H+  (cytosol)
   Genes: 1005405.3.2193_56.peg or 1005405.3.2194_56.peg

17. 4-Hydroxy Levamisole Glucuronide beta-glucuronidase (4OH_LEVOLE_GLC_GLCAASE)
   4-Hydroxy Levamisole Glucuronide + H2O -> 4-Hydroxy Levamisole (M1) + D-glucuronate  (cytosol)
   Genes: 1005405.3.2193_56.peg or 1005405.3.2194_56.peg

18. 4-Hydroxymethamphetamine Glucuronide beta-glucuronidase (4OH_METH_GLC_GLCAASE)
   4-Hydroxymethamphetamine Glucuronide + H2O -> 4-Hydroxymethamphetamine + D-glucuronate + H+  (cytosol)
   Genes: 1005405.3.2193_56.peg or 1005405.3.2194_56.peg

19. 4-Hydroxypropranolol Glucuronide beta-glucuronidase (4OH_PROPL_GLC_GLCAASE)
   4-Hydroxypropranolol Glucuronide + H2O -> 4-Hydroxypropanolol + D-glucuronate  (cytosol)
   Genes: 1005405.3.2193_56.peg or 1005405.3.2194_56.peg

20. 4-Hydroxy Triazolam Glucuronide beta-glucuronidase (4OH_TRZ_GLC_GLCAASE)
   4-Hydroxy Triazolam Glucuronide + H2O -> 4-Hydroxytriazolam + D-glucuronate  (cytosol)
   Genes: 1005405.3.2193_56.peg or 1005405.3.2194_56.peg

21. 4-Hydroxyvoriconazole Glucuronide beta-glucuronidase (4OH_VCZ_GLC_GLCAASE)
   4-Hydroxyvoriconazole Glucuronide + H2O -> 4-Hydroxyvoriconazole + D-glucuronate + H+  (cytosol)
   Genes: 1005405.3.2193_56.peg or 1005405.3.2194_56.peg

22. 5-hydroxy-fluvastatin-glucuronide beta-glucuronidase (5OHFVSGLU_GLCAASE)
   5-hydroxy-fluvastatin-glucuronide + H2O -> 5-hydroxy-fluvastatin + D-glucuronate  (cytosol)
   Genes: 1005405.3.2193_56.peg or 1005405.3.2194_56.peg

23. 5-Hydroxy-Sulfapyridine-O-Glucuronide beta-glucuronidase (5OH_SULFP_GLC_GLCAASE)
   5-Hydroxy-Sulfapyridine-O-Glucuronide + H2O -> 5-Hydroxy-Sulfapyridine + D-glucuronate + H+  (cytosol)
   Genes: 1005405.3.2193_56.peg or 1005405.3.2194_56.peg

24. 6-beta-OH-gliclazide-glucuronide beta-glucuronidase (6BHGLZGLC_GLCAASE)
   6-beta-OH-gliclazide-glucuronide + H2O -> 6-beta-OH-gliclazide + D-glucuronate  (cytosol)
   Genes: 1005405.3.2193_56.peg or 1005405.3.2194_56.peg

25. 6-hydroxy-fluvastatin-glucuronide beta-glucuronidase (6OHFVSGLU_GLCAASE)
   6-hydroxy-fluvastatin-glucuronide + H2O -> 6-hydroxy-fluvastatin + D-glucuronate  (cytosol)
   Genes: 1005405.3.2193_56.peg or 1005405.3.2194_56.peg

26. 7-beta-OH-gliclazide beta-glucuronidase (7BHGLZ_GLCAASE)
   7-beta-OH-gliclazide-glucuronide + H2O -> 7-beta-OH-gliclazide + D-glucuronate  (cytosol)
   Genes: 1005405.3.2193_56.peg or 1005405.3.2194_56.peg

27. 7-hydroxy-Efavirenz Glucuronide beta-glucuronidase (7OH_EFV_GLC_GLCAASE)
   7-hydroxy-Efavirenz Glucuronide + H2O -> 7-hydroxy-Efavirenz + D-glucuronate + H+  (cytosol)
   Genes: 1005405.3.2193_56.peg or 1005405.3.2194_56.peg

28. 8 14-Dihydroxyefavirenz Glucuronide beta-glucuronidase (814DIOH_EFV_GLC_GLCAASE)
   8,14-Dihydroxyefavirenz Glucuronide + H2O -> 8,14-Dihydroxyefavirenz + D-glucuronate + H+  (cytosol)
   Genes: 1005405.3.2193_56.peg or 1005405.3.2194_56.peg

29. 8-hydroxy-Efavirenz Glucuronide beta-glucuronidase (8OH_EFV_GLC_GLCAASE)
   8-hydroxy-Efavirenz Glucuronide + H2O -> 8-hydroxy-Efavirenz + D-glucuronate + H+  (cytosol)
   Genes: 1005405.3.2193_56.peg or 1005405.3.2194_56.peg

30. 5-aminosalicylic acid acetylation (AC5ASAc)
   5-Aminosalicylic Acid (Mesalamine) + Acetyl-CoA -> N-Acetyl-5-Aminosalicylic Acid + CoA  (cytosol)
   Genes: 1005405.3.2003_48.peg or 1005405.3.2004_48.peg

31. Acetaminophen glucuronide beta-glucuronidase (ACMPGLU_GLCAASE)
   Acetaminophen glucuronide + H2O -> acetaminophen/ paracetamol + D-glucuronate  (cytosol)
   Genes: 1005405.3.2193_56.peg or 1005405.3.2194_56.peg

32. Acetaminophen Glucuronide beta-glucuronidase (ACMP_GLC_GLCAASE)
   Acetaminophen Glucuronide + H2O -> acetaminophen/ paracetamol + D-glucuronate  (cytosol)
   Genes: 1005405.3.2193_56.peg or 1005405.3.2194_56.peg

33. Acetyl 4-Aminobenzoylglycine Glucuronide beta-glucuronidase (AC_AMN_B_GLY_GLC_GLCAASE)
   Acetyl 4-Aminobenzoylglycine Glucuronide + H2O -> Acetyl 4-Aminobenzoylglycine + D-glucuronate  (cytosol)
   Genes: 1005405.3.2193_56.peg or 1005405.3.2194_56.peg

34. Glycerone Phosphate Phosphohydrolase (Fostamatinib), periplasmatic (ALKP_R788epp)
   O2 [periplasm] + R788 (Fostamatinib) [periplasm] -> CO2 [periplasm] + H+ [cytosol] + phosphate [cytosol] + R406 [periplasm]

35. 4-Hydroxyalprazolam Glucuronide beta-glucuronidase (ALPZ_4OH_GLC_GLCAASE)
   4-Hydroxyalprazolam Glucuronide + H2O -> 4-Hydroxyalprazolam + D-glucuronate  (cytosol)
   Genes: 1005405.3.2193_56.peg or 1005405.3.2194_56.peg

36. Alpha-Hydroxyalprazolam Glucuronide beta-glucuronidase (ALPZ_AOH_GLC_GLCAASE)
   Alpha-Hydroxyalprazolam Glucuronide + H2O -> Alpha-Hydroxyalprazolam + D-glucuronate  (cytosol)
   Genes: 1005405.3.2193_56.peg or 1005405.3.2194_56.peg

37. Desmethylalfentanil Glucuronide (AM14 Glucuronide) beta-glucuronidase (AM14_GLC_GLCAASE)
   Desmethylalfentanil Glucuronide (AM14 Glucuronide) + H2O -> Desmethylalfentanil (AM14) + D-glucuronate + H+  (cytosol)
   Genes: 1005405.3.2193_56.peg or 1005405.3.2194_56.peg

38. AM1c-glucuronide (cyclosporine) beta-glucuronidase (AM1CGLC_GLCAASE)
   AM1c-glucuronide (cyclosporine) + H2O -> AM1c (cyclosporine) + D-glucuronate  (cytosol)
   Genes: 1005405.3.2193_56.peg or 1005405.3.2194_56.peg

39. N-(4-Hydroxyphenyl)Propanamide Glucuronide (AM5 Glucuronide) beta-glucuronidase (AM5_GLC_GLCAASE)
   N-(4-Hydroxyphenyl)Propanamide Glucuronide (AM5 Glucuronide) + H2O -> N-(4-Hydroxyphenyl)Propanamide (AM5) + D-glucuronate + H+  (cytosol)
   Genes: 1005405.3.2193_56.peg or 1005405.3.2194_56.peg

40. Desmethylnoralfentanil Glucuronide (AM6 Glucuronide) beta-glucuronidase (AM6_GLC_GLCAASE)
   Desmethylnoralfentanil Glucuronide (AM6 Glucuronide) + H2O -> Desmethylnoralfentanil (AM6) + D-glucuronate + H+  (cytosol)
   Genes: 1005405.3.2193_56.peg or 1005405.3.2194_56.peg

41. Carboxylamiodarone Glucuronide (M19) beta-glucuronidase (AMIO_C_GLC_GLCAASE)
   Carboxylamiodarone Glucuronide (M19) + H2O -> Carboxylamiodarone (M12) + D-glucuronate + H+  (cytosol)
   Genes: 1005405.3.2193_56.peg or 1005405.3.2194_56.peg

42. Amiodarone Glucuronide (M16) beta-glucuronidase (AMIO_GLC_GLCAASE)
   Amiodarone Glucuronide (M16) + H2O -> Amiodarone + D-glucuronate + H+  (cytosol)
   Genes: 1005405.3.2193_56.peg or 1005405.3.2194_56.peg

43. Amantadine M6 Glucuronide beta-glucuronidase (AMNTD_M6_GLC_GLCAASE)
   Amantadine M6 Glucuronide + H2O -> Oxidation Product Of M3 M6 + D-glucuronate  (cytosol)
   Genes: 1005405.3.2193_56.peg or 1005405.3.2194_56.peg

44. 4-Aminobenzoylglycine Glucuronide beta-glucuronidase (AMN_B_GLY_GLC_GLCAASE)
   4-Aminobenzoylglycine Glucuronide + H2O -> 4-Aminobenzoylglycine + D-glucuronate  (cytosol)
   Genes: 1005405.3.2193_56.peg or 1005405.3.2194_56.peg

45. atorvastatin-acyl-glucuronide / G2 beta-glucuronidase (ATVACYLGLUC_GLCAASE)
   atorvastatin-acyl-glucuronide / G2 -> atorvastatin-lactone + D-glucuronate  (cytosol)
   Genes: 1005405.3.2193_56.peg or 1005405.3.2194_56.peg

46. atorvastatin-ether-glucuronide -G1 beta-glucuronidase (ATVETHGLUC_GLCAASE)
   atorvastatin-ether-glucuronide -G1 + 2 H2O -> atorvastatin-acid + 2 D-glucuronate  (cytosol)
   Genes: 1005405.3.2193_56.peg or 1005405.3.2194_56.peg

47. atorvastatin-lactone-ether-glucuronide / G3 beta-glucuronidase (ATVLACGLUC_GLCAASE)
   atorvastatin-lactone-ether-glucuronide / G3 + H2O -> atorvastatin-lactone + D-glucuronate  (cytosol)
   Genes: 1005405.3.2193_56.peg or 1005405.3.2194_56.peg

48. Bis-(P-Hydroxy-Phenyl)-Pyridyl-2-Methane Glucuronide beta-glucuronidase (BHPM_GLC_GLCAASE)
   Bis-(P-Hydroxy-Phenyl)-Pyridyl-2-Methane Glucuronide + H2O -> (Bis-(P-Hydroxyphenyl)-Pyridyl-2-Methane + D-glucuronate + H+  (cytosol)
   Genes: 1005405.3.2193_56.peg or 1005405.3.2194_56.peg

49. BILR M10 beta-glucuronidase (BILR_M10_GLCAASE)
   BILR M10 + H2O -> BILR 355 + D-glucuronate + H+  (cytosol)
   Genes: 1005405.3.2193_56.peg or 1005405.3.2194_56.peg

50. BILR M12 beta-glucuronidase (BILR_M12_GLCAASE)
   BILR M12 + H2O -> BILR M7 + D-glucuronate + H+  (cytosol)
   Genes: 1005405.3.2193_56.peg or 1005405.3.2194_56.peg

51. BILR M15 beta-glucuronidase (BILR_M15_GLCAASE)
   BILR M15 + H2O -> BILR M14 + D-glucuronate + H+  (cytosol)
   Genes: 1005405.3.2193_56.peg or 1005405.3.2194_56.peg

52. BILR M16 beta-glucuronidase (BILR_M16_GLCAASE)
   BILR M16 + H2O -> BILR 355 + D-glucuronate + H+  (cytosol)
   Genes: 1005405.3.2193_56.peg or 1005405.3.2194_56.peg

53. Bosentan Glucuronide beta-glucuronidase (BSN_GLC_GLCAASE)
   Bosentan Glucuronide + H2O -> Bosentan + D-glucuronate + H+  (cytosol)
   Genes: 1005405.3.2193_56.peg or 1005405.3.2194_56.peg

54. Benzoic Acid Glucuronide beta-glucuronidase (BZ_GLC_GLCAASE)
   Benzoic Acid Glucuronide + H2O -> benzoate + D-glucuronate + H+  (cytosol)
   Genes: 1005405.3.2193_56.peg or 1005405.3.2194_56.peg

55. Chloramphenicol Microbiota nitroreduction, periplasmatic (CAP_NRepp)
   Chloramphenicol [periplasm] + H+ [cytosol] + NADPH [cytosol] <-> H2O [cytosol] + NADP+ [cytosol] + Nitrosochloramphenicol [periplasm]

56. S-carboxy ibuprofen beta-glucuronidase (CARIBUP_S_GLCAASE)
   S-carboxy ibuprofen glucuronide + H2O -> S-carboxy ibuprofen + D-glucuronate + H+  (cytosol)
   Genes: 1005405.3.2193_56.peg or 1005405.3.2194_56.peg

57. Carbamazepine Glucuronide beta-glucuronidase (CBZ_GLC_GLCAASE)
   Carbamazepine Glucuronide + H2O -> Carbamazepine + D-glucuronate  (cytosol)
   Genes: 1005405.3.2193_56.peg or 1005405.3.2194_56.peg

58. Cytochrome Cbb3 oxidase (Ubiquinol), periplasmatic (CCOuqpp)
   4 H+ [cytosol] + 0.5 O2 [cytosol] + Ubiquinol-8 [cytosol] -> H2O [cytosol] + 4 H+ [periplasm] + Ubiquinone-8 [cytosol]

59. CD6168 Glucuronide beta-glucuronidase (CD6168_GLC_GLCAASE)
   CD6168 Glucuronide + H2O -> CD6168 + D-glucuronate + 2 H+  (cytosol)
   Genes: 1005405.3.2193_56.peg or 1005405.3.2194_56.peg

60. Chloramphenicol 3-Glucuronide beta-glucuronidase (CHLPHNCL_GLC_GLCAASE)
   Chloramphenicol 3-Glucuronide + H2O -> Chloramphenicol + D-glucuronate  (cytosol)
   Genes: 1005405.3.2193_56.peg or 1005405.3.2194_56.peg

61. Carboxycelecoxib Glucuronide beta-glucuronidase (CLCXB_C_GLC_GLCAASE)
   Carboxycelecoxib Glucuronide + H2O -> Carboxycelecoxib + D-glucuronate + H+  (cytosol)
   Genes: 1005405.3.2193_56.peg or 1005405.3.2194_56.peg

62. Celecoxib Glucuronide beta-glucuronidase (CLCXB_GLC_GLCAASE)
   Celecoxib Glucuronide + H2O -> Celecoxib + D-glucuronate  (cytosol)
   Genes: 1005405.3.2193_56.peg or 1005405.3.2194_56.peg

63. Clopidogrel Acyl-Beta-D-Glucuronide beta-glucuronidase (CLOBI_GLC_GLCAASE)
   Clopidogrel Acyl-Beta-D-Glucuronide + H2O -> Clopidogrel Carboxylic Acid + D-glucuronate  (cytosol)
   Genes: 1005405.3.2193_56.peg or 1005405.3.2194_56.peg

64. cerivastatin-M1-glucuronide beta-glucuronidase (CVM1GLUC_GLCAASE)
   cerivastatin-M1-glucuronide + H2O -> cerivastatin-M1 + D-glucuronate  (cytosol)
   Genes: 1005405.3.2193_56.peg or 1005405.3.2194_56.peg

65. cerivastatin-M23-glucuronide beta-glucuronidase (CVM23GLUC_GLCAASE)
   cerivastatin-M23-glucuronide + H2O -> cerivastatin-M23 + D-glucuronate  (cytosol)
   Genes: 1005405.3.2193_56.peg or 1005405.3.2194_56.peg

66. Clonazepam Microbiota nitroreduction, periplasmatic (CZP_NRepp)
   Clonazepam [periplasm] + 3 H+ [cytosol] + 3 NADPH [cytosol] <-> 7-Aminoclonazepam [periplasm] + 2 H2O [cytosol] + 3 NADP+ [cytosol]

67. Deaminated Amiodarone Glucuronide (M14) beta-glucuronidase (DAA_GLC_GLCAASE)
   Deaminated Amiodarone Glucuronide (M14) + H2O -> Deaminated Amiodarone (M5) + D-glucuronate  (cytosol)
   Genes: 1005405.3.2193_56.peg or 1005405.3.2194_56.peg

68. Diclofenac Acyl Glucuronide beta-glucuronidase (DCF_GLC_GLCAASE)
   Diclofenac Acyl Glucuronide + H2O -> Diclofenac + D-glucuronate + H+  (cytosol)
   Genes: 1005405.3.2193_56.peg or 1005405.3.2194_56.peg

69. Di-N-Desethylamiodarone Glucuronide Conjugate (DDEA_Glc) beta-glucuronidase (DDEA_GLC_GLCAASE)
   Di-N-Desethylamiodarone Glucuronide Conjugate (DDEA_Glc) + H2O -> Di-N-Desethylamiodarone (DDEA) + D-glucuronate  (cytosol)
   Genes: 1005405.3.2193_56.peg or 1005405.3.2194_56.peg

70. Desmethylastemozole Glucuronide beta-glucuronidase (DES_ASTZL_GLC_GLCAASE)
   Desmethylastemozole Glucuronide + H2O -> Desmethylastemizole + D-glucuronate  (cytosol)
   Genes: 1005405.3.2193_56.peg or 1005405.3.2194_56.peg

71. Digoxin 16-Glucuronide beta-glucuronidase (DIGOXIN_GLC_GLCAASE)
   Digoxin 16-Glucuronide + H2O -> Digoxin + D-glucuronate + H+  (cytosol)
   Genes: 1005405.3.2193_56.peg or 1005405.3.2194_56.peg

72. Deleobuvir Glucuronide beta-glucuronidase (DLB_GLC_GLCAASE)
   Deleobuvir Glucuronide + H2O -> Deleobuvir + D-glucuronate + 2 H+  (cytosol)
   Genes: 1005405.3.2193_56.peg or 1005405.3.2194_56.peg

73. Donepezil Metabolite M11 beta-glucuronidase (DNPZ_M11_GLCAASE)
   Donepezil Metabolite M11 + H2O -> 6-O-Desmethyldonepezil + D-glucuronate  (cytosol)
   Genes: 1005405.3.2193_56.peg or 1005405.3.2194_56.peg

74. Donepezil Metabolite M12 beta-glucuronidase (DNPZ_M12_GLCAASE)
   Donepezil Metabolite M12 + H2O -> 5-O-Desmethyl Donepezil + D-glucuronate  (cytosol)
   Genes: 1005405.3.2193_56.peg or 1005405.3.2194_56.peg

75. Donepezil Metabolite M13 beta-glucuronidase (DNPZ_M13_GLCAASE)
   Donepezil Metabolite M13 + H2O -> Donepezil Metabolite M9 + D-glucuronate  (cytosol)
   Genes: 1005405.3.2193_56.peg or 1005405.3.2194_56.peg

76. Donepezil Metabolite M14 beta-glucuronidase (DNPZ_M14_GLCAASE)
   Donepezil Metabolite M14 + H2O -> Donepezil Metabolite M9 + D-glucuronate  (cytosol)
   Genes: 1005405.3.2193_56.peg or 1005405.3.2194_56.peg

77. Etravarine Dihydroxylated Glucuronide beta-glucuronidase (DOH_ETR_GLC_GLCAASE)
   Etravarine Dihydroxylated Glucuronide + H2O -> Etravarine Dihydroxylated (M4, M5, M6) + D-glucuronate + H+  (cytosol)
   Genes: 1005405.3.2193_56.peg or 1005405.3.2194_56.peg

78. Dihydroxyvoriconazole Glucuronide beta-glucuronidase (DOH_VCZ_GLC_GLCAASE)
   Dihydroxyvoriconazole Glucuronide + H2O -> Dihydroxyvoriconazole + D-glucuronate + H+  (cytosol)
   Genes: 1005405.3.2193_56.peg or 1005405.3.2194_56.peg

79. Dextrorphan O-Glucuronide beta-glucuronidase (DXO_GLC_GLCAASE)
   Dextrorphan O-Glucuronide + H2O -> Dextrorphan + D-glucuronate + H+  (cytosol)
   Genes: 1005405.3.2193_56.peg or 1005405.3.2194_56.peg

80. Efavirenz Glucuronide beta-glucuronidase (EFV_GLC_GLCAASE)
   Efavirenz Glucuronide + H2O -> Efavirenz + D-glucuronate + H+  (cytosol)
   Genes: 1005405.3.2193_56.peg or 1005405.3.2194_56.peg

81. Eltrombopag Glucuronide (M2) beta-glucuronidase (ELTR_GLC_GLCAASE)
   Eltrombopag Glucuronide (M2) + H2O -> Eltrombopag + D-glucuronate + H+  (cytosol)
   Genes: 1005405.3.2193_56.peg or 1005405.3.2194_56.peg

82. Eltrombopag M4 (Glucuronide Conjugate) beta-glucuronidase (ELTR_M4_GLCAASE)
   Eltrombopag M4 (Glucuronide Conjugate) + H2O -> D-glucuronate + H+ + Sb_Y (Intermediate Of M4)  (cytosol)
   Genes: 1005405.3.2193_56.peg or 1005405.3.2194_56.peg

83. Estradiol-17-glucuronide beta-glucuronidase (ESTRADIOLGLC_GLCAASE)
   17beta-estradiol 3-glucosiduronic acid + H2O -> Estradiol c + D-glucuronate + H+  (cytosol)
   Genes: 1005405.3.2193_56.peg or 1005405.3.2194_56.peg

84. Estriol-16-glucuronide beta-glucuronidase (ESTRIOLGLC_GLCAASE)
   16-Glucuronide-estriol + H2O -> Estriol c + D-glucuronate + H+  (cytosol)
   Genes: 1005405.3.2193_56.peg or 1005405.3.2194_56.peg

85. Estrone-3-glucuronide beta-glucuronidase (ESTRONEGLC_GLCAASE)
   estrone 3-glucosiduronic acid + H2O -> Estrone cytosol + D-glucuronate + H+  (cytosol)
   Genes: 1005405.3.2193_56.peg or 1005405.3.2194_56.peg

86. Ezetimibe Glucuronide beta-glucuronidase (EZTMB_GLC_GLCAASE)
   Ezetimibe Glucuronide + H2O -> Ezetimibe + D-glucuronate  (cytosol)
   Genes: 1005405.3.2193_56.peg or 1005405.3.2194_56.peg

87. Cytosine Deaminase (5-Fluorocytosine) (FCSND)
   5-Fluorocytosine + H2O + H+ -> 5-Fluorouracil + Ammonium  (cytosol)
   Genes: 1005405.3.488.peg

88. Cytosine Deaminase (5-Fluorocytosine), periplasmatic (FCSNDepp)
   5-Fluorocytosine + H2O + H+ -> 5-Fluorouracil + Ammonium  (periplasm)

89. fluvstatin-glucuronide beta-glucuronidase (FVSGLUC_GLCAASE)
   fluvstatin-glucuronide + H2O -> fluvastatin + D-glucuronate  (cytosol)
   Genes: 1005405.3.2193_56.peg or 1005405.3.2194_56.peg

90. des-isopropyl-dihydro-fluvastatin-tetranor-glucuronide beta-glucuronidase (FVSTETGLU_GLCAASE)
   des-isopropyl-dihydro-fluvastatin-tetranor-glucuronide + H2O -> des-isopropyl-dihydro-fluvastatin-tetranor + D-glucuronate  (cytosol)
   Genes: 1005405.3.2193_56.peg or 1005405.3.2194_56.peg

91. Galantamine Glucuronide beta-glucuronidase (GLTMN_GLC_GLCAASE)
   Galantamine Glucuronide + H2O -> D-glucuronate + Galantamine  (cytosol)
   Genes: 1005405.3.2193_56.peg or 1005405.3.2194_56.peg

92. Gemfibrozil 1-O-Beta-Glucuronide beta-glucuronidase (GMFL_GLC_GLCAASE)
   Gemfibrozil 1-O-Beta-Glucuronide + H2O -> D-glucuronate + Gemfibrozil + H+  (cytosol)
   Genes: 1005405.3.2193_56.peg or 1005405.3.2194_56.peg

93. M3 Glucuronide beta-glucuronidase (GMFL_MIII_GLC_GLCAASE)
   M3 Glucuronide + H2O -> D-glucuronate + Gemfibrozil M3 (Benzoic Acid Metabolite) + H+  (cytosol)
   Genes: 1005405.3.2193_56.peg or 1005405.3.2194_56.peg